Amino sugar and nucleotide sugar metabolism in Carnobacterium maltaromaticum
Subsystem of Carnobacterium_maltaromaticum_S47_bc42_testmultiplegenomes (TheMEMOLab/SalmonMicrobialGenomeAtlas_SMGA), a genome-scale metabolic model of Carnobacterium maltaromaticum. It holds 11 reactions and 18 genes.
The model file names no subsystems; reactions are grouped by the subsystem or pathway that their identifiers have in BiGG, VMH, KEGG or MetaCyc, so a group may be only a fragment of its pathway.

- D-Glucosamine 1-phosphate <=> D-Glucosamine 6-phosphate in the cytosol. D Glucosamine 1 phosphate 1 6 phosphomutase (EC 5.4.2.10), encoded by Carnobacterium_maltaromaticum_S47_bc42__testmultiplegenomes.RAST.CDS.746 or Carnobacterium_maltaromaticum_S47_bc42__testmultiplegenomes.RAST.CDS.3034.
- H2O + D-Glucosamine 6-phosphate => Ammonium + D-Fructose 6-phosphate in the cytosol. D glucosamine 6 phosphate aminohydrolase ketol isomerizing (EC 3.5.99.6), encoded by Carnobacterium_maltaromaticum_S47_bc42__testmultiplegenomes.RAST.CDS.3089.
- H2O + N-Acetyl-D-glucosamine 6-phosphate <=> Acetate + D-Glucosamine 6-phosphate in the cytosol. N Acetyl D glucosamine 6 phosphate amidohydrolase (EC 3.5.1.25), encoded by (Carnobacterium_maltaromaticum_S47_bc42__testmultiplegenomes.RAST.CDS.471 or Carnobacterium_maltaromaticum_S47_bc42__testmultiplegenomes.RAST.CDS.470 or Carnobacterium_maltaromaticum_S47_bc42__testmultiplegenomes.RAST.CDS.3090) or Carnobacterium_maltaromaticum_S47_bc42__testmultiplegenomes.RAST.CDS.2783.
- NADP+ + UDP-N-acetylmuramate <=> H+ + NADPH + UDP-N-acetyl-3-O-(1-carboxyvinyl)-D-glucosamine in the cytosol. UDP N acetylmuramate NADP plus oxidoreductase (EC 1.1.1.158, 1.3.1.98), encoded by Carnobacterium_maltaromaticum_S47_bc42__testmultiplegenomes.RAST.CDS.3729.
- Acetyl-CoA + D-Glucosamine 1-phosphate => H+ + CoA + N-Acetyl-D-glucosamine 1-phosphate in the cytosol. Acetyl CoA D glucosamine 1 phosphate N acetyltransferase (EC 2.3.1.157), encoded by Carnobacterium_maltaromaticum_S47_bc42__testmultiplegenomes.RAST.CDS.544 and Carnobacterium_maltaromaticum_S47_bc42__testmultiplegenomes.RAST.CDS.544.
- UTP + N-Acetyl-D-glucosamine 1-phosphate => Diphosphate + UDP-N-acetyl-D-glucosamine in the cytosol. UTP N acetyl alpha D glucosamine 1 phosphate uridylyltransferase (EC 2.7.7.23), encoded by Carnobacterium_maltaromaticum_S47_bc42__testmultiplegenomes.RAST.CDS.544 and Carnobacterium_maltaromaticum_S47_bc42__testmultiplegenomes.RAST.CDS.544.
- H2O + UDP-N-acetyl-D-glucosamine => UDP + N-Acetyl-D-mannosamine in the cytosol. UDP N acetyl D glucosamine 2 epimerase (EC 3.2.1.183, 5.1.3.14), encoded by Carnobacterium_maltaromaticum_S47_bc42__testmultiplegenomes.RAST.CDS.2854 or Carnobacterium_maltaromaticum_S47_bc42__testmultiplegenomes.RAST.CDS.53.
- ATP + N-Acetyl-D-mannosamine => ADP + H+ + N-Acetyl-D-mannosamine 6-phosphate in the cytosol. ATP N acyl D mannosamine 6 phosphotransferase (EC 2.7.1.60), encoded by Carnobacterium_maltaromaticum_S47_bc42__testmultiplegenomes.RAST.CDS.3426 or Carnobacterium_maltaromaticum_S47_bc42__testmultiplegenomes.RAST.CDS.3425.
- UDP-N-acetyl-D-glucosamine <=> UDP-N-acetyl-D-mannosamine in the cytosol. UDP N acetyl D glucosamine 2 epimerase (EC 5.1.3.14), encoded by Carnobacterium_maltaromaticum_S47_bc42__testmultiplegenomes.RAST.CDS.2854 or Carnobacterium_maltaromaticum_S47_bc42__testmultiplegenomes.RAST.CDS.53.
- Phosphoenolpyruvate + UDP-N-acetyl-D-glucosamine => Phosphate + UDP-N-acetyl-3-O-(1-carboxyvinyl)-D-glucosamine in the cytosol. Phosphoenolpyruvate UDP N acetyl D glucosamine 1 carboxyvinyl transferase (EC 2.5.1.7), encoded by Carnobacterium_maltaromaticum_S47_bc42__testmultiplegenomes.RAST.CDS.951 or Carnobacterium_maltaromaticum_S47_bc42__testmultiplegenomes.RAST.CDS.3227.
- H2O + N-acetylmuramate 6-phosphate <=> H+ + D-Lactate + N-Acetyl-D-glucosamine 6-phosphate in the cytosol. N acetylmuramate 6 phosphate hydro lyase N acetyl D glucosamine 6 phosphate forming (EC 4.2.1.126), encoded by Carnobacterium_maltaromaticum_S47_bc42__testmultiplegenomes.RAST.CDS.769 or Carnobacterium_maltaromaticum_S47_bc42__testmultiplegenomes.RAST.CDS.830 or Carnobacterium_maltaromaticum_S47_bc42__testmultiplegenomes.RAST.CDS.829.